Phospholipid biosynthesis in Saccharomyces cerevisiae
Subsystem of S. cerevisiae genome-scale model (bheavner/yeast_models), a genome-scale metabolic model of Saccharomyces cerevisiae. It holds 53 reactions.

- CTP + phosphatidate ⇌ CDP-diacylglycerol + diphosphate in the mitochondrion. Phosphatidate cytidylyltransferase (EC 2.7.7.41), no gene assigned.
- CDP-diacylglycerol + L-serine ⇌ CMP + phosphatidylserine in the mitochondrion. CDP-diacylglycerol--serine O-phosphatidyltransferase (EC 2.7.8.8), no gene assigned.
- phosphatidylserine → CO2 + phosphatidylethanolamines in the mitochondrion. Phosphatidylserine decarboxylase proenzyme 1, mitochondrial (EC 4.1.1.65), no gene assigned.
- CDP-diacylglycerol + phosphatidylglycerol → cardiolipin + CMP in the mitochondrion. Cardiolipin synthetase (EC 2.7.8.-), no gene assigned.
- CDP-diacylglycerol + sn-glycerol 3-phosphate ⇌ CMP + phosphatidylglycerophosphate in the mitochondrion. CDP-diacylglycerol--glycerol-3-phosphate 3-phosphatidyltransferase (EC 2.7.8.5), no gene assigned.
- phosphatidylglycerophosphate → phosphate + phosphatidylglycerol in the mitochondrion. Phosphatidylglycerol phosphate phosphatase A (EC 3.1.3.27), no gene assigned.
- ATP + choline → ADP + choline phosphate in the cytoplasm. Choline kinase (EC 2.7.1.32), no gene assigned.
- choline phosphate + CTP → CDP-choline + diphosphate in the cytoplasm. Choline-phosphate cytidylyltransferase (EC 2.7.7.15), no gene assigned.
- CDP-choline + diglycerides → CMP + phosphatidylcholines in the cytoplasm. Cholinephosphotransferase 1 (EC 2.7.8.2), no gene assigned.
- phosphatidylcholines → acyl acids + glycerophosphatidylcholine in the cytoplasm. Lysophospholipase NTE1 (EC 3.1.1.5), no gene assigned.
- 2 phosphatidylcholines → acyl acids + glycerophosphatidylcholine + lysophosphatidylcholine in the cytoplasm. Sporulation-specific protein 22, no gene assigned.
- lysophosphatidylcholine → acyl acids + glycerophosphatidylcholine in the cytoplasm. Lysophospholipase 1 (EC 3.1.1.5), no gene assigned.
- lysophosphatidylcholine → acyl acids + glycerophosphatidylcholine in the cytoplasm. Lysophospholipase 2 (EC 3.1.1.5), no gene assigned.
- lysophosphatidylcholine → acyl acids + glycerophosphatidylcholine in the cytoplasm. Lysophospholipase 3 (EC 3.1.1.5), no gene assigned.
- ATP + ethanolamine → ADP + ethanolamine phosphate in the cytoplasm. Ethanolamine kinase (EC 2.7.1.82), no gene assigned.
- CTP + ethanolamine phosphate → CDP-ethanolamine + diphosphate in the cytoplasm. Ethanolamine-phosphate cytidylyltransferase (EC 2.7.7.14), no gene assigned.
- CDP-ethanolamine + diglycerides ⇌ CMP + phosphatidylethanolamines in the cytoplasm. Choline/ethanolaminephosphotransferase 1 (EC 2.7.8.1), no gene assigned.
- phosphatidylethanolamines + S-adenosyl-L-methionine → phosphatidyl-N-methylethanolamine + S-adenosyl-L-homocysteine in the cytoplasm. Phosphatidylethanolamine N-methyltransferase (EC 2.1.1.17), no gene assigned.
- phosphatidyl-N-methylethanolamine + S-adenosyl-L-methionine → phosphatidyl-N-dimethylethanolamine + S-adenosyl-L-homocysteine in the cytoplasm. Methylene-fatty-acyl-phospholipid synthase (EC 2.1.1.16), no gene assigned.
- phosphatidyl-N-dimethylethanolamine + S-adenosyl-L-methionine → phosphatidylcholines + S-adenosyl-L-homocysteine in the cytoplasm. Methylene-fatty-acyl-phospholipid synthase (EC 2.1.1.16), no gene assigned.
- alpha-D-glucose 6-phosphate → 1D-myo-inositol 3-phosphate in the cytoplasm. Inositol-3-phosphate synthase (EC 5.5.1.4), no gene assigned.
- 1D-myo-inositol 3-phosphate → myo-inositol + phosphate in the cytoplasm. Inositol monophosphatase 1 (EC 3.1.3.25), no gene assigned.
- 6 ATP + myo-inositol → 6 ADP + myo-inositol hexakisphosphate in the cytoplasm. Inositol-pentakisphosphate 2-kinase (EC 2.7.1.158), no gene assigned.
- CDP-diacylglycerol + myo-inositol → 1-phosphatidyl-1D-myo-inositols + CMP in the cytoplasm. CDP-diacylglycerol--inositol 3-phosphatidyltransferase (EC 2.7.8.11), no gene assigned.
- 1-phosphatidyl-1D-myo-inositols + ATP → 1-phosphatidyl-1D-myo-inositol 4-phosphates + ADP in the cytoplasm. Phosphatidylinositol 4-kinase LSB6 (EC 2.7.1.67), no gene assigned.
- 1-phosphatidyl-1D-myo-inositol 4-phosphates → 1-phosphatidyl-1D-myo-inositols + phosphate in the cytoplasm. Inositol-1,4,5-trisphosphate 5-phosphatase (EC 3.1.3.56), no gene assigned.
- 1-phosphatidyl-1D-myo-inositols + ATP → 1-phosphatidyl-1D-myo-inositol 4-phosphates + ADP in the cytoplasm. Phosphatidylinositol 4-kinase PIK1 (EC 2.7.1.67), no gene assigned.
- 1-phosphatidyl-1D-myo-inositol 4-phosphates → 1-phosphatidyl-1D-myo-inositols + phosphate in the cytoplasm. Inositol-1,4,5-trisphosphate 5-phosphatase 3 (EC 3.1.3.36), no gene assigned.
- 1-phosphatidyl-1D-myo-inositols + ATP → 1-phosphatidyl-1D-myo-inositol 4-phosphates + ADP in the cytoplasm. Phosphatidylinositol 4-kinase STT4 (EC 2.7.1.67), no gene assigned.
- 1-phosphatidyl-1D-myo-inositol 4-phosphates + ATP → 1-phosphatidyl-1D-myo-inositol 4,5-bisphosphates + ADP in the cytoplasm. Probable phosphatidylinositol-4-phosphate 5-kinase MSS4 (EC 2.7.1.68), no gene assigned.
- 1-phosphatidyl-1D-myo-inositol 4,5-bisphosphates → 1-phosphatidyl-1D-myo-inositol 4-phosphates + phosphate in the cytoplasm. Phosphatidylinositol 4,5-bisphosphate 5-phosphatase (EC 3.1.3.-), no gene assigned.
- 1-phosphatidyl-1D-myo-inositol 4-phosphates → 1-phosphatidyl-1D-myo-inositols + phosphate in the cytoplasm. Phosphoinositide phosphatase SAC1, no gene assigned.
- 1-phosphatidyl-1D-myo-inositols + ATP → 1-phosphatidyl-1D-myo-inositol 3-phosphates + ADP in the cytoplasm. Phosphatidylinositol kinase homolog TOR1 (EC 2.7.11.1), no gene assigned.
- 1-phosphatidyl-1D-myo-inositol 3-phosphates + ATP → 1-phosphatidyl-1D-myo-inositol 3,5-bisphosphates + ADP in the cytoplasm. 1-phosphatidylinositol-3-phosphate 5-kinase FAB1 (EC 2.7.1.150), no gene assigned.
- 1-phosphatidyl-1D-myo-inositol 3,5-bisphosphates → 1-phosphatidyl-1D-myo-inositol 3-phosphates + phosphate in the cytoplasm. Polyphosphoinositide phosphatase (EC 3.1.3.-), no gene assigned.
- 1-phosphatidyl-1D-myo-inositol 3-phosphates → 1-phosphatidyl-1D-myo-inositols + phosphate in the cytoplasm. Inositol-1,4,5-trisphosphate 5-phosphatase (EC 3.1.3.56), no gene assigned.
- 1-phosphatidyl-1D-myo-inositols + ATP → 1-phosphatidyl-1D-myo-inositol 3-phosphates + ADP in the cytoplasm. Phosphatidylinositol 4-kinase TOR2 (EC 2.7.11.1), no gene assigned.
- 1-phosphatidyl-1D-myo-inositol 3-phosphates → 1-phosphatidyl-1D-myo-inositols + phosphate in the cytoplasm. Inositol-1,4,5-trisphosphate 5-phosphatase 3 (EC 3.1.3.36), no gene assigned.
- 1-phosphatidyl-1D-myo-inositols + ATP → 1-phosphatidyl-1D-myo-inositol 3-phosphates + ADP in the cytoplasm. Phosphatidylinositol 3-kinase VPS34 (EC 2.7.1.137), no gene assigned.
- 1-phosphatidyl-1D-myo-inositol 3-phosphates → 1-phosphatidyl-1D-myo-inositols + phosphate in the cytoplasm. Phosphoinositide phosphatase SAC1, no gene assigned.
- 1-phosphatidyl-1D-myo-inositol 3,5-bisphosphates → 1-phosphatidyl-1D-myo-inositol 3-phosphates + phosphate in the cytoplasm. Inositol-1,4,5-trisphosphate 5-phosphatase (EC 3.1.3.56), no gene assigned.
- 1-phosphatidyl-1D-myo-inositol 3,5-bisphosphates → 1-phosphatidyl-1D-myo-inositol 3-phosphates + phosphate in the cytoplasm. Inositol-1,4,5-trisphosphate 5-phosphatase 3 (EC 3.1.3.36), no gene assigned.
- 1-phosphatidyl-1D-myo-inositol 3,5-bisphosphates → 1-phosphatidyl-1D-myo-inositol 3-phosphates + phosphate in the cytoplasm. Phosphoinositide phosphatase SAC1, no gene assigned.
- 1-phosphatidyl-1D-myo-inositol 4,5-bisphosphates → 1-phosphatidyl-1D-myo-inositol 4-phosphates + phosphate in the cytoplasm. Inositol-1,4,5-trisphosphate 5-phosphatase (EC 3.1.3.56), no gene assigned.
- 1-phosphatidyl-1D-myo-inositol 4,5-bisphosphates → 1-phosphatidyl-1D-myo-inositol 4-phosphates + phosphate in the cytoplasm. Inositol-1,4,5-trisphosphate 5-phosphatase 3 (EC 3.1.3.36), no gene assigned.
- 1-phosphatidyl-1D-myo-inositol 4,5-bisphosphates → 1-phosphatidyl-1D-myo-inositol 4-phosphates + phosphate in the cytoplasm. Inositol-1,4,5-trisphosphate 5-phosphatase 4 (EC 3.1.3.36), no gene assigned.
- 1-phosphatidyl-1D-myo-inositol 4,5-bisphosphates → 1D-myo-inositol 1,4,5-trisphosphate + diglycerides in the cytoplasm. 1-phosphatidylinositol-4,5-bisphosphate phosphodiesterase 1 (EC 3.1.4.11), no gene assigned.
- diacylglycerol pyrophosphate → phosphate + phosphatidate in the cytoplasm. Lipid phosphate phosphatase 1 (EC 3.1.3.-), no gene assigned.
- CTP + phosphatidate ⇌ CDP-diacylglycerol + diphosphate in the cytoplasm. Phosphatidate cytidylyltransferase (EC 2.7.7.41), no gene assigned.
- CDP-diacylglycerol + L-serine ⇌ CMP + phosphatidylserine in the cytoplasm. CDP-diacylglycerol--serine O-phosphatidyltransferase (EC 2.7.8.8), no gene assigned.
- phosphatidylserine → CO2 + phosphatidylethanolamines in the cytoplasm. Phosphatidylserine decarboxylase proenzyme 2 (EC 4.1.1.65), no gene assigned.
- phosphatidate → diglycerides + phosphate in the cytoplasm. Diacylglycerol pyrophosphate phosphatase 1 (EC 3.1.3.-), no gene assigned.
- acyl-sn-glycerol 3-phosphates + acyl CoAs → coenzyme A + phosphatidate in the cytoplasm. Probable 1-acyl-sn-glycerol-3-phosphate acyltransferase (EC 2.3.1.51), no gene assigned.